One subsystem of miBC2022_Adlercreutzia_murintestinalis_DSM112345-draft (thh32/MiMiC2), a genome-scale metabolic model of an organism or community that the file does not name: 10 reactions and 7 genes.

reaction | equation | compartment | EC | gene rule | PMID
L-Glutamine amidohydrolase | H2O + L-Glutamine -> L-Glutamate + NH3 | cytosol | 6.3.5.5, 2.7.2.9 | (NODE_6_length_107690_cov_14.744919_6382_3176 and NODE_6_length_107690_cov_14.744919_7663_6455) or NODE_23_length_30462_cov_14.900444_24359_22587 | -
Carbamoyl-phosphate:L-aspartate carbamoyltransferase | L-Aspartate + Carbamoylphosphate <-> H+ + Phosphate + N-Carbamoyl-L-aspartate | cytosol | 2.1.3.2 | NODE_6_length_107690_cov_14.744919_9918_9025 | -
(S)-Dihydroorotate amidohydrolase | H2O + S-Dihydroorotate <-> H+ + N-Carbamoyl-L-aspartate | cytosol | 3.5.2.3 | NODE_6_length_107690_cov_14.744919_9005_7749 | -
(S)-dihydroorotate:quinone oxidoreductase | S-Dihydroorotate + Ubiquinone-8 -> Orotate + Ubiquinol-8 | cytosol | 1.3.98.1, 1.3.3.1 | NODE_6_length_107690_cov_14.744919_2362_1463 | -
Orotidine-5'-phosphate:diphosphate phospho-alpha-D-ribosyl-transferase | PRPP + Orotate -> H+ + PPi + Orotidylic acid | cytosol | 2.4.2.10 | NODE_3_length_125687_cov_15.087445_4958_5635 | -
orotidine-5'-phosphate carboxy-lyase (UMP-forming) | H+ + Orotidylic acid -> CO2 + UMP | cytosol | 4.1.1.23 | - | -
dihydroorotic acid (menaquinone-8) | S-Dihydroorotate + Menaquinone 8 -> Orotate + Menaquinol 8 | cytosol | 1.3.98.1, 1.3.3.1 | NODE_6_length_107690_cov_14.744919_2362_1463 | -
5-fluorouridine monophosphate:diphosphate phospho-alpha-D-ribosyl-transferase | PRPP + 5-FU -> PPi + 5-Fluorouridine monophosphate | cytosol | 2.4.2.10 | NODE_3_length_125687_cov_15.087445_4958_5635 | -
Fumarate dependent DHORD | Fumarate + S-Dihydroorotate -> Succinate + Orotate | cytosol | 1.3.98.1, 1.3.3.1 | NODE_6_length_107690_cov_14.744919_2362_1463 | -
Dihydroorotate dehydrogenase | O2 + S-Dihydroorotate -> H2O2 + Orotate | cytosol | 1.3.98.1, 1.3.3.1 | NODE_6_length_107690_cov_14.744919_2362_1463 | -

Genes: NODE_6_length_107690_cov_14.744919_6382_3176, NODE_6_length_107690_cov_14.744919_7663_6455, NODE_23_length_30462_cov_14.900444_24359_22587, NODE_6_length_107690_cov_14.744919_9918_9025, NODE_3_length_125687_cov_15.087445_4958_5635, NODE_6_length_107690_cov_14.744919_9005_7749, NODE_6_length_107690_cov_14.744919_2362_1463

Subsystem: UMP biosynthesis II